SRR9205580.asm1 (Gibbons-Lab/2021_microbiome_course_data): Carbohydrate Metabolism
Organism: an organism or community that the file does not name
9 reactions and 5 genes.
The model file names no subsystems; reactions are grouped by the subsystem or pathway that their identifiers have in BiGG, VMH, KEGG or MetaCyc, so a group may be only a fragment of its pathway.

1. N-acetyl-D-mannosamine kinase (AMANK_1)
   N-Acetyl-D-mannosamine + ATP → N-Acetyl-D-mannosamine 6-phosphate + ADP + H+  (cytosol)
   Genes: k141_46_389

2. Alpha-D-Glucose 1-epimerase (GLCE)
   D-Glucose ⇌ Beta-D-Glucose  (cytosol)

3. ATP D-glucose 6-phosphotransferase (GLCBPP)
   ATP + Beta-D-Glucose → ADP + Beta D glucose 6 phosphate + H+  (cytosol)
   Genes: k141_23_57

4. Gluconokinase (GNK_1)
   ATP + D-Gluconate → 6-Phospho-D-gluconate + ADP + H+  (cytosol)

5. Aldose 1-epimerase (GalMr), EC 5.1.3.3
   Alpha D-glucose ⇌ D-Glucose  (cytosol)
   Genes: k141_25_67
   MetaNetX MNXR137960

6. Hexokinase (D-glucose:ATP) (HEX1_1)
   ATP + D-Glucose → ADP + D-Glucose 6-phosphate + H+  (cytosol)
   Genes: k141_23_57

7. Hexokinase (D-fructose:ATP) (HEX7_1)
   ATP + D-Fructose → ADP + D-Fructose 6-phosphate + H+  (cytosol)
   Genes: k141_40_79

8. NAD synthase (nh3) (NADS1_1)
   ATP + Deamino-NAD+ + Ammonium → AMP + NAD+ + Diphosphate + H+  (cytosol)
   Genes: k141_12_30

9. Ribokinase reversible (RBK2)
   ATP + D-Ribose → ADP + Alpha-D-Ribose 5-phosphate + H+  (cytosol)
   Genes: k141_40_79